AGORA 1.03 Bacteroides sp. 2_2_4: Transport, extracellular
Organism: Bacteroides sp. 2_2_4
97 reactions and 63 genes.

1. 2-Oxobutanoate transport via proton symport, reversible
   2-Oxobutanoate [extracellular space] + H+ [extracellular space] ⇌ 2-Oxobutanoate [cytosol] + H+ [cytosol]

2. 4-Hydroxybenzoate transport via proton symport
   4-hydroxybenzoate [extracellular space] + H+ [extracellular space] ⇌ 4-hydroxybenzoate [cytosol] + H+ [cytosol]

3. acgam[c] transport via proton symport
   N-acetyl-D-glucosamine [extracellular space] + H+ [extracellular space] ⇌ N-acetyl-D-glucosamine [cytosol] + H+ [cytosol]

4. Acetate Reversible Transport via Proton Symport
   acetate [extracellular space] + H+ [extracellular space] ⇌ acetate [cytosol] + H+ [cytosol]

5. Adenosine Transport Cnt3
   Adenosine [extracellular space] + H+ [extracellular space] ⇌ Adenosine [cytosol] + H+ [cytosol]
   Genes: 469590.5.peg.1956

6. Adenosylcobalamin transport via ABC system
   Adenosylcobalamin [extracellular space] + ATP [cytosol] + H2O [cytosol] → Adenosylcobalamin [cytosol] + ADP [cytosol] + H+ [cytosol] + phosphate [cytosol]
   Genes: 469590.5.peg.3155

7. L-Alanine Reversible Transport via Proton Symport
   L-alanine [extracellular space] + H+ [extracellular space] ⇌ L-alanine [cytosol] + H+ [cytosol]

8. L-arganine reversible transport via proton symport
   L-argininium(1+) [extracellular space] + H+ [extracellular space] ⇌ L-argininium(1+) [cytosol] + H+ [cytosol]

9. arsenobetaine transport in via ABC system
   Arsenobetaine [extracellular space] + ATP [cytosol] + H2O [cytosol] → ADP [cytosol] + Arsenobetaine [cytosol] + H+ [cytosol] + phosphate [cytosol]
   Genes: 469590.5.peg.245 and 469590.5.peg.246 and 469590.5.peg.247

10. L-asparagine reversible transport via proton symport
   L-asparagine [extracellular space] + H+ [extracellular space] ⇌ L-asparagine [cytosol] + H+ [cytosol]

11. Biotin transport via ABC system
   ATP [cytosol] + Biotin [extracellular space] + H2O [cytosol] → ADP [cytosol] + Biotin [cytosol] + H+ [cytosol] + phosphate [cytosol]

12. calcium transport via ABC system, EC 3.6.3, 3.6.3.8
   ATP [cytosol] + calcium(2+) [extracellular space] + H2O [cytosol] → ADP [cytosol] + calcium(2+) [cytosol] + H+ [cytosol] + phosphate [cytosol]

13. Cob(1)alamin transport via ABC system, EC 3.6.3.33
   ATP [cytosol] + Cob(I)alamin [extracellular space] + H2O [cytosol] → ADP [cytosol] + Cob(I)alamin [cytosol] + H+ [cytosol] + phosphate [cytosol]
   Genes: 469590.5.peg.3155

14. Cob(II)alamin transport via ABC system
   ATP [cytosol] + Cob(II)alamin [extracellular space] + H2O [cytosol] → ADP [cytosol] + Cob(II)alamin [cytosol] + H+ [cytosol] + phosphate [cytosol]
   Genes: 469590.5.peg.3155

15. cadmium transport out via ABC system, EC 3.6.3.3, 3.6.3.46
   ATP [cytosol] + Cadmium [cytosol] + H2O [cytosol] → ADP [cytosol] + Cadmium [extracellular space] + H+ [cytosol] + phosphate [cytosol]
   Genes: 469590.5.peg.1148 or 469590.5.peg.2426 or 469590.5.peg.399

16. cadmium transport out via antiport, reversible
   Cadmium [cytosol] + H+ [extracellular space] + potassium [extracellular space] ⇌ Cadmium [extracellular space] + H+ [cytosol] + potassium [cytosol]
   Genes: 469590.5.peg.3725

17. potassium transport via uniport reversible (facilitated diffusion)
   potassium [extracellular space] ⇌ potassium [cytosol]
   Genes: 469590.5.peg.1131

18. potassium proton antiporter irreversible
   H+ [extracellular space] + potassium [cytosol] → H+ [cytosol] + potassium [extracellular space]
   Genes: 469590.5.peg.1730 or (469590.5.peg.5232 and 469590.5.peg.5233) or (469590.5.peg.621 and 469590.5.peg.622)

19. H+/K+ Gastric/Non-Gastric P-ATPase And ABC ATPase, EC 3.6.3.10, 3.6.3.12
   ATP [cytosol] + H2O [cytosol] + potassium [extracellular space] → ADP [cytosol] + H+ [extracellular space] + potassium [cytosol] + phosphate [cytosol]
   Genes: 469590.5.peg.5124 and 469590.5.peg.5125 and 469590.5.peg.5126

20. Zinc transport out via antiport
   H+ [extracellular space] + potassium [extracellular space] + Zinc [cytosol] ⇌ H+ [cytosol] + potassium [cytosol] + Zinc [extracellular space]
   Genes: 469590.5.peg.3725

21. zinc transport via ABC system, EC 3.6.3.5
   ATP [cytosol] + H2O [cytosol] + Zinc [extracellular space] → ADP [cytosol] + H+ [cytosol] + phosphate [cytosol] + Zinc [cytosol]
   Genes: 469590.5.peg.2954 and 469590.5.peg.2955 and 469590.5.peg.4988

22. Chitobiose transport via ABC system
   ATP [cytosol] + N,N-diacetylchitobiose [extracellular space] + H2O [cytosol] → ADP [cytosol] + N,N-diacetylchitobiose [cytosol] + H+ [cytosol] + phosphate [cytosol]

23. CO2 Transporter via Diffusion
   CO2 [extracellular space] ⇌ CO2 [cytosol]

24. cobalt transport in/out via permease (no H+)
   Co2+ [cytosol] ⇌ Co2+ [extracellular space]
   Genes: 469590.5.peg.1194 and 469590.5.peg.1195

25. chromate transport out via proton antiport
   chromate [cytosol] + H+ [extracellular space] ⇌ chromate [extracellular space] + H+ [cytosol]
   Genes: (469590.5.peg.234 and 469590.5.peg.235) or (469590.5.peg.4481 and 469590.5.peg.4482)

26. Crotono-betaine ABC transport
   ATP [cytosol] + crotonobetaine [extracellular space] + H2O [cytosol] → ADP [cytosol] + crotonobetaine [cytosol] + H+ [cytosol] + phosphate [cytosol]
   Genes: 469590.5.peg.245 and 469590.5.peg.246 and 469590.5.peg.247

27. Cytidine Transport in via Proton Symport, Reversible
   Cytidine [extracellular space] + H+ [extracellular space] ⇌ Cytidine [cytosol] + H+ [cytosol]
   Genes: 469590.5.peg.1956

28. deoxyadenosine transport in via proton symport reversible
   2-deoxyadenosine [extracellular space] + H+ [extracellular space] ⇌ 2-deoxyadenosine [cytosol] + H+ [cytosol]
   Genes: 469590.5.peg.1956

29. deoxycytidine transport in via proton symport reversible
   Deoxycytidine [extracellular space] + H+ [extracellular space] ⇌ Deoxycytidine [cytosol] + H+ [cytosol]
   Genes: 469590.5.peg.1956

30. Fatty acid (dodecanoate) transport via facilitated irreversible diffusion
   laurate [extracellular space] ⇌ laurate [cytosol]

31. deoxyguanosine transport in via proton symport
   Deoxyguanosine [extracellular space] + H+ [extracellular space] → Deoxyguanosine [cytosol] + H+ [cytosol]
   Genes: 469590.5.peg.1956

32. deoxyinosine transport in via proton symport
   Deoxyinosine [extracellular space] + H+ [extracellular space] → Deoxyinosine [cytosol] + H+ [cytosol]
   Genes: 469590.5.peg.1956

33. deoxyuridine transport in via proton symport
   Deoxyuridine [extracellular space] + H+ [extracellular space] → Deoxyuridine [cytosol] + H+ [cytosol]
   Genes: 469590.5.peg.1956

34. D-Lactate Transport via Proton Symport
   H+ [extracellular space] + (R)-lactate [extracellular space] ⇌ H+ [cytosol] + (R)-lactate [cytosol]

35. iron (II) transport via ABC system
   ATP [cytosol] + Fe2+ [extracellular space] + H2O [cytosol] → ADP [cytosol] + Fe2+ [cytosol] + H+ [cytosol] + phosphate [cytosol]
   Genes: 469590.5.peg.114

36. iron (III) transport via ABC system, EC 3.6.3.30
   ATP [cytosol] + Fe3+ [extracellular space] + H2O [cytosol] → ADP [cytosol] + Fe3+ [cytosol] + H+ [cytosol] + phosphate [cytosol]

37. iron (III) dicitrate transport via ABC system
   ATP [cytosol] + 2 Citrate [extracellular space] + Fe3+ [extracellular space] + H2O [cytosol] → ADP [cytosol] + 2 Citrate [cytosol] + Fe3+ [cytosol] + H+ [cytosol] + phosphate [cytosol]
   Genes: 469590.5.peg.592

38. formate transport in via proton symport
   Formate [extracellular space] + H+ [extracellular space] ⇌ Formate [cytosol] + H+ [cytosol]

39. Galactitol transport via PEP:Pyr PTS
   galactitol [extracellular space] + Phosphoenolpyruvate [cytosol] → Galactitol 1-phosphate [cytosol] + pyruvate [cytosol]
   Genes: 469590.5.peg.5243

40. galacturonate transport in via proton symport
   D-Galacturonate [cytosol] + H+ [cytosol] ⇌ D-Galacturonate [extracellular space] + H+ [extracellular space]
   Genes: 469590.5.peg.5241

41. gbbtn[c] ABC transport
   ATP [cytosol] + gamma-butyrobetaine [extracellular space] + H2O [cytosol] → ADP [cytosol] + gamma-butyrobetaine [cytosol] + H+ [cytosol] + phosphate [cytosol]
   Genes: 469590.5.peg.245 and 469590.5.peg.246 and 469590.5.peg.247

42. Glycoaldehydye reversible transport
   glycolaldehyde [extracellular space] ⇌ glycolaldehyde [cytosol]

43. glucuronate transport in via proton symport
   D-glucuronate [extracellular space] + H+ [extracellular space] ⇌ D-glucuronate [cytosol] + H+ [cytosol]
   Genes: 469590.5.peg.5241

44. Glycine betaine transport via ABC system
   ATP [cytosol] + glycine betaine [extracellular space] + H2O [cytosol] → ADP [cytosol] + glycine betaine [cytosol] + H+ [cytosol] + phosphate [cytosol]
   Genes: 469590.5.peg.245 and 469590.5.peg.246 and 469590.5.peg.247

45. Guanosine Transport in via Proton Symport Reversible
   Guanosine [extracellular space] + H+ [extracellular space] ⇌ Guanosine [cytosol] + H+ [cytosol]
   Genes: 469590.5.peg.1956

46. H2O Transport via Diffusion
   H2O [extracellular space] ⇌ H2O [cytosol]

47. hydrogen transport
   Hydrogen [cytosol] ⇌ Hydrogen [extracellular space]

48. Fatty Acid Transport via Diffusion
   Hexadecanoate (n-C16:0) [extracellular space] ⇌ Hexadecanoate (n-C16:0) [cytosol]

49. Heme transport via ABC system, EC 3.6.3.41
   ATP [cytosol] + H2O [cytosol] + Protoheme [extracellular space] → ADP [cytosol] + H+ [cytosol] + Protoheme [cytosol] + phosphate [cytosol]

50. Mercury (Hg+2) ABC transporter
   ATP [cytosol] + H2O [cytosol] + Hg2+ [cytosol] → ADP [cytosol] + H+ [cytosol] + Hg2+ [extracellular space] + phosphate [cytosol]
   Genes: 469590.5.peg.1148 or 469590.5.peg.2426 or 469590.5.peg.399

51. Indole transport via proton symport, reversible
   H+ [extracellular space] + Indole [extracellular space] ⇌ H+ [cytosol] + Indole [cytosol]

52. Inosine Transport in via Proton Symport, Reversible
   H+ [extracellular space] + Inosine [extracellular space] ⇌ H+ [cytosol] + Inosine [cytosol]
   Genes: 469590.5.peg.1956

53. Isobutyrate transport via proton symport
   H+ [extracellular space] + Isobutyrate, 2-Methylpropanoate [extracellular space] ⇌ H+ [cytosol] + Isobutyrate, 2-Methylpropanoate [cytosol]

54. Isocaproate transport via proton symport
   H+ [extracellular space] + Isocaproate [extracellular space] ⇌ H+ [cytosol] + Isocaproate [cytosol]

55. Isovalerate transport via proton symport
   H+ [extracellular space] + Isovalerate, 3-Methylbutanoate [extracellular space] ⇌ H+ [cytosol] + Isovalerate, 3-Methylbutanoate [cytosol]

56. L-leucine reversible transport via proton symport
   H+ [extracellular space] + L-leucine [extracellular space] ⇌ H+ [cytosol] + L-leucine [cytosol]

57. L-lysine transport out via proton antiport reversible
   H+ [extracellular space] + L-lysinium(1+) [cytosol] ⇌ H+ [cytosol] + L-lysinium(1+) [extracellular space]
   Genes: 469590.5.peg.230

58. L-Lactate Reversible Transport via Proton Symport
   H+ [extracellular space] + (S)-lactate [extracellular space] ⇌ H+ [cytosol] + (S)-lactate [cytosol]
   Genes: 469590.5.peg.510

59. L-methionyl-L-alanine transport via ABC system
   ATP [cytosol] + H2O [cytosol] + L-methionyl-L-alanine [extracellular space] → ADP [cytosol] + H+ [cytosol] + L-methionyl-L-alanine [cytosol] + phosphate [cytosol]

60. L-methionine-S-oxide reductase, reversible
   L-Methionine Sulfoxide + Reduced thioredoxin ⇌ H2O + L-methionine + Oxidized thioredoxin  (cytosol)
   Genes: 469590.5.peg.389

61. L-methionine reversible transport via proton symport
   H+ [extracellular space] + L-methionine [extracellular space] ⇌ H+ [cytosol] + L-methionine [cytosol]

62. manganese transport in via proton symport
   H+ [extracellular space] + Mn2+ [extracellular space] → H+ [cytosol] + Mn2+ [cytosol]
   Genes: 469590.5.peg.3888

63. Nicotinic acid transport by proton symport reversible
   H+ [cytosol] + Nicotinate [cytosol] ⇌ H+ [extracellular space] + Nicotinate [extracellular space]

64. Sodium Proton Antiporter (H:Na Is 1:1)
   H+ [extracellular space] + Sodium [cytosol] ⇌ H+ [cytosol] + Sodium [extracellular space]
   Genes: 469590.5.peg.3537 or 469590.5.peg.3537 or 469590.5.peg.5183 or 469590.5.peg.5183

65. Transport of Ammonium ion
   Ammonium [extracellular space] ⇌ Ammonium [cytosol]
   Genes: 469590.5.peg.4163

66. O2 Transport (Diffusion)
   O2 [extracellular space] ⇌ O2 [cytosol]

67. Fatty Acid Transport via Diffusion
   octadecanoate (n-C18:0) [extracellular space] ⇌ octadecanoate (n-C18:0) [cytosol]

68. Lead (Pb+2) ABC transporter
   ATP [cytosol] + H2O [cytosol] + Lead [cytosol] → ADP [cytosol] + H+ [cytosol] + Lead [extracellular space] + phosphate [cytosol]
   Genes: 469590.5.peg.1148 or 469590.5.peg.2426 or 469590.5.peg.399

69. phosphate transport via ABC system, EC 3.6.3.27
   ATP [cytosol] + H2O [cytosol] + phosphate [extracellular space] → ADP [cytosol] + H+ [cytosol] + 2 phosphate [cytosol]
   Genes: 469590.5.peg.4860 and 469590.5.peg.4861 and 469590.5.peg.4862 and 469590.5.peg.4863

70. Transport of Orthophosphate
   H+ [extracellular space] + phosphate [extracellular space] ⇌ H+ [cytosol] + phosphate [cytosol]
   Genes: 469590.5.peg.3340 or 469590.5.peg.658

71. PIt7ir
   3 Sodium [extracellular space] + phosphate [extracellular space] → 3 Sodium [cytosol] + phosphate [cytosol]
   Genes: 469590.5.peg.410

72. Propionate transport via proton symport reversible
   H+ [cytosol] + propionate [cytosol] ⇌ H+ [extracellular space] + propionate [extracellular space]

73. Diphosphate export via proton symport
   H+ [cytosol] + Diphosphate [cytosol] → H+ [extracellular space] + Diphosphate [extracellular space]
   Genes: 469590.5.peg.3340 or 469590.5.peg.658

74. proline transporter
   Sodium [extracellular space] + L-proline [extracellular space] ⇌ Sodium [cytosol] + L-proline [cytosol]
   Genes: 469590.5.peg.1009

75. Putrescine-ABC transport, EC 3.6.3.31
   ATP [cytosol] + H2O [cytosol] + Putrescine [extracellular space] → ADP [cytosol] + H+ [cytosol] + phosphate [cytosol] + Putrescine [cytosol]
   Genes: 469590.5.peg.3669 and 469590.5.peg.3670 and 469590.5.peg.3671 and 469590.5.peg.3672

76. Transport of Pyridoxamine via Diffusion
   Pyridoxamine [extracellular space] ⇌ Pyridoxamine [cytosol]
   Genes: 469590.5.peg.2086

77. Transport of Pyridoxine via Diffusion
   Pyridoxine [extracellular space] ⇌ Pyridoxine [cytosol]
   Genes: 469590.5.peg.2086

78. Transport of Pyridoxal
   Pyridoxal [extracellular space] ⇌ Pyridoxal [cytosol]
   Genes: 469590.5.peg.2086

79. L-rhamnose transport via proton symport
   H+ [extracellular space] + L-Rhamnose [extracellular space] ⇌ H+ [cytosol] + L-Rhamnose [cytosol]
   Genes: 469590.5.peg.3421

80. L-serine reversible transport via proton symport
   H+ [extracellular space] + L-serine [extracellular space] ⇌ H+ [cytosol] + L-serine [cytosol]

81. sulfate transport in via proton symport
   H+ [extracellular space] + sulfate [extracellular space] ⇌ H+ [cytosol] + sulfate [cytosol]
   Genes: 469590.5.peg.1395 or 469590.5.peg.818

82. spermidine transport via ABC system, EC 3.6.3.31
   ATP [cytosol] + H2O [cytosol] + Spermidine [extracellular space] → ADP [cytosol] + H+ [cytosol] + phosphate [cytosol] + Spermidine [cytosol]
   Genes: 469590.5.peg.3669 and 469590.5.peg.3670 and 469590.5.peg.3671 and 469590.5.peg.3672

83. succinate transport via proton symport
   H+ [extracellular space] + Succinate [extracellular space] ⇌ H+ [cytosol] + Succinate [cytosol]

84. Thymidine Transport in via Proton Symport Reversible
   H+ [extracellular space] + Thymidine [extracellular space] ⇌ H+ [cytosol] + Thymidine [cytosol]
   Genes: 469590.5.peg.1956

85. L-threonine reversible transport via proton symport
   H+ [extracellular space] + L-threonine [extracellular space] ⇌ H+ [cytosol] + L-threonine [cytosol]

86. Tetradecanoate (Transport)
   tetradecanoate (n-C14:0) [extracellular space] ⇌ tetradecanoate (n-C14:0) [cytosol]

87. uracil transport in via proton symport
   H+ [extracellular space] + uracil [extracellular space] → H+ [cytosol] + uracil [cytosol]
   Genes: 469590.5.peg.5099

88. Urea Transport via Facilitate Diffusion
   Urea [extracellular space] ⇌ Urea [cytosol]
   Genes: 469590.5.peg.5203

89. Uridine Transport in via Proton Symport Reversible
   H+ [extracellular space] + Uridine [extracellular space] ⇌ H+ [cytosol] + Uridine [cytosol]
   Genes: 469590.5.peg.1956

90. L-valine reversible transport via proton symport
   H+ [extracellular space] + L-valine [extracellular space] ⇌ H+ [cytosol] + L-valine [cytosol]

91. xanthine transport in via proton symport
   H+ [extracellular space] + Xanthine [extracellular space] → H+ [cytosol] + Xanthine [cytosol]
   Genes: 469590.5.peg.1710

92. D-Xylose Reversible Transport
   aldehydo-D-xylose [extracellular space] ⇌ aldehydo-D-xylose [cytosol]
   Genes: 469590.5.peg.175 or 469590.5.peg.4556 or 469590.5.peg.4721 or 469590.5.peg.5687

93. Major Facilitator(MFS) TCDB:2.A.1.14.6
   Chloride [extracellular space] ⇌ Chloride [cytosol]
   Genes: 469590.5.peg.4074

94. Copper transport via ABC system, EC 3.6.3.4
   ATP [cytosol] + Cu2+ [extracellular space] + H2O [cytosol] → ADP [cytosol] + Cu2+ [cytosol] + H+ [cytosol] + phosphate [cytosol]
   Genes: 469590.5.peg.1148 or 469590.5.peg.2426 or 469590.5.peg.399

95. Copper export via ATPase, EC 3.6.3, 3.6.3.4
   ATP [cytosol] + Cu2+ [cytosol] + H2O [cytosol] → ADP [cytosol] + Cu2+ [extracellular space] + H+ [cytosol] + phosphate [cytosol]
   Genes: 469590.5.peg.1148 or 469590.5.peg.2426 or 469590.5.peg.399

96. magnesium transport via ABC system, EC 3.6.3.2
   ATP [cytosol] + H2O [cytosol] + magnesium [extracellular space] → ADP [cytosol] + H+ [cytosol] + magnesium [cytosol] + phosphate [cytosol]

97. magnesium transport in/out via permease (no H+)
   magnesium [cytosol] ⇌ magnesium [extracellular space]
   Genes: (469590.5.peg.1194 and 469590.5.peg.1195) or 469590.5.peg.3623